Inorganic Ion Transport and Metabolism in an organism or community that the file does not name
Subsystem of GCF_001423985 (apachecolab/GEM-Generation-Pipeline), a genome-scale metabolic model of an organism or community that the file does not name. It holds 43 reactions and 31 genes.
The model file names no subsystems; reactions are grouped by the subsystem or pathway that their identifiers have in BiGG, VMH, KEGG or MetaCyc, so a group may be only a fragment of its pathway.

- Arsenate + 2 Reduced glutathione + 2 H+ => Arsenite + Oxidized glutathione + H2O in the cytosol. Arsenate reductase (EC 1.20.4.1), encoded by WP_056073269.1. MetaNetX MNXR96113.
- Cadmium [periplasm] => Cadmium [cytosol]. Cadmium (+2) transport in via permease (no H+), no gene assigned. Rhea 28707, 28708; MetaNetX MNXR96499.
- 2 Chloride [cytosol] + H+ [periplasm] => 2 Chloride [periplasm] + H+ [cytosol]. Chloride transport out via proton antiport (2:1) (periplasm), encoded by WP_056066267.1. Rhea 29567, 29568; MetaNetX MNXR96796.
- Coprogen unloaded (no Fe(III)) + Iron (Fe3+) => Coprogen in the extracellular space. Coprogen Fe-loading reaction (spontaneaous), spontaneous (no gene). MetaNetX MNXR96874.
- 2-3-dihydroxybenzoylserine trimer-Fe-III [extracellular space] + H+ [periplasm] => 2-3-dihydroxybenzoylserine trimer-Fe-III [periplasm] + H+ [cytosol]. 23dhbsz3  Fe III import, encoded by WP_056072445.1 or (WP_056067314.1 and WP_056072445.1) or (WP_056070829.1 and WP_056072445.1). MetaNetX MNXR97373.
- ATP [cytosol] + 2-3-dihydroxybenzoylserine trimer-Fe-III [periplasm] + H2O [cytosol] => ADP [cytosol] + 2-3-dihydroxybenzoylserine trimer-Fe-III [cytosol] + H+ [cytosol] + Phosphate [cytosol]. 23dhbsz3 Fe III transport via ABC system periplasm, encoded by WP_056066975.1. MetaNetX MNXR97371.
- 2 2-3-dihydroxybenzoylserine trimer-Fe-III + NADPH => 2 2-3-dihydroxybenzoylserine trimer + 2 Fe2+ + 3 H+ + NADP+ in the cytosol. Fe(III)-(2,3-dihydroxybenzoylserine)3 reductase via NADPH, no gene assigned.
- 2-3-dihydroxybenzoylserine trimer + H2O => 2-3-dihydroxybenzoylserine dimer + 2,3-dihydroxybenzoylserine + H+ in the cytosol. 23DHBS polymer hydrolase, no gene assigned. MetaNetX MNXR97376.
- 2-3-dihydroxybenzoylserine dimer + H2O => 2 2,3-dihydroxybenzoylserine + H+ in the cytosol. 23DHBS polymer hydrolase, no gene assigned. MetaNetX MNXR97375.
- 4 Fe2+ + 4 H+ + O2 => 4 Iron (Fe3+) + 2 H2O in the cytosol. Ferroxidase (EC 1.16.3.1), encoded by WP_056070953.1. Rhea 11148, 11149; KEGG R00078; MetaNetX MNXR99561.
- ATP [cytosol] + Fe2+ [periplasm] + H2O [cytosol] => ADP [cytosol] + Fe2+ [cytosol] + H+ [cytosol] + Phosphate [cytosol]. Iron (II) transport via ABC system (periplasm), encoded by WP_056069153.1. MetaNetX MNXR99504.
- ATP [cytosol] + Fe(III)dicitrate [periplasm] + H2O [cytosol] => ADP [cytosol] + 2 Citrate [cytosol] + Iron (Fe3+) [cytosol] + H+ [cytosol] + Phosphate [cytosol]. Iron transport from ferric-dicitrate via ABC system (periplasm), encoded by WP_056069736.1 or WP_056072764.1. MetaNetX MNXR99508.
- ATP [cytosol] + Fe-enterobactin [periplasm] + H2O [cytosol] => ADP [cytosol] + Fe-enterobactin [cytosol] + H+ [cytosol] + Phosphate [cytosol]. Fe-enterobactin transport via ABC system (periplasm) (EC 3.6.3.34), encoded by WP_056066975.1. MetaNetX MNXR99546.
- FADH2 + 2 Fe-enterobactin => 2 Enterochelin + FAD + 2 Fe2+ + 2 H+ in the cytosol. Fe-enterobactin reduction (Fe(III)-unloading), no gene assigned. MetaNetX MNXR99543.
- Enterochelin [periplasm] + H+ [periplasm] => Enterochelin [extracellular space] + H+ [cytosol]. Enterochelin transport (secretion periplasm), encoded by WP_082482223.1. MetaNetX MNXR99548.
- 4 Fe2+ + 4 H+ + O2 => 4 Iron (Fe3+) + 2 H2O in the periplasm. Ferroxidase (EC 1.16.3.1), encoded by WP_056073465.1. Rhea 11148, 11149; KEGG R00078; MetaNetX MNXR99561.
- ATP [cytosol] + H2O [cytosol] + Magnesium [periplasm] => ADP [cytosol] + H+ [cytosol] + Magnesium [cytosol] + Phosphate [cytosol]. Magnesium (Mg+2) ABC transporter (ubtake, periplasm) (EC 3.6.3.2), encoded by WP_056067834.1 or WP_056067836.1. Rhea 10260, 10261; MetaNetX MNXR101505.
- ATP [cytosol] + H2O [cytosol] + Molybdate [periplasm] => ADP [cytosol] + H+ [cytosol] + Molybdate [cytosol] + Phosphate [cytosol]. Molybdate transport via ABC system (periplasm) (EC 3.6.3.29), encoded by WP_056068962.1 or WP_056069736.1. Rhea 22020, 22021; MetaNetX MNXR101689.
- 2 H+ [periplasm] + Sodium [cytosol] => 2 H+ [cytosol] + Sodium [periplasm]. Sodium proton antiporter (H:NA is 2) (periplasm), encoded by WP_056066531.1 or WP_056073703.1. Rhea 29251, 29252; MetaNetX MNXR101915.
- H+ [periplasm] + Sodium [cytosol] => H+ [cytosol] + Sodium [periplasm]. Sodium transport out via proton antiport (cytoplasm to periplasm), encoded by WP_056071843.1. Rhea 29419, 29420; MetaNetX MNXR101803.
- Ammonium [periplasm] <=> Ammonium [cytosol]. Ammonia reversible transport (periplasm), spontaneous (no gene). Rhea 28747, 28748; MetaNetX MNXR101950.
- ATP [cytosol] + H2O [cytosol] + Nickel [periplasm] => ADP [cytosol] + H+ [cytosol] + Nickel [cytosol] + Phosphate [cytosol]. Nickel transport via ABC system (uptake, periplasm) (EC 3.6.3.24), encoded by WP_056067834.1. Rhea 15557, 15558; MetaNetX MNXR101959.
- O2 [periplasm] <=> O2 [cytosol]. O2 transport via diffusion (periplasm), spontaneous (no gene). MetaNetX MNXR102090.
- H+ [periplasm] + Phosphate [periplasm] => H+ [cytosol] + Phosphate [cytosol]. Phosphate reversible transport via symport (periplasm), encoded by WP_056073288.1. Rhea 29939, 29940; MetaNetX MNXR102872.
- H+ [periplasm] + Salmochelin-S2-Fe-III [extracellular space] => H+ [cytosol] + Salmochelin-S2-Fe-III [periplasm]. Salmochelin s2 Fe III import, encoded by WP_056065734.1. MetaNetX MNXR104249.
- ATP [cytosol] + H2O [cytosol] + Salmochelin-S2-Fe-III [periplasm] => ADP [cytosol] + H+ [cytosol] + Phosphate [cytosol] + Salmochelin-S2-Fe-III [cytosol]. Salmochelin s2 Fe III transport via ABC system periplasm, encoded by WP_056066975.1. MetaNetX MNXR104247.
- FADH2 + 2 Salmochelin-S2-Fe-III => FAD + 2 Fe2+ + 4 H+ + 2 Salmochelin-S2 in the cytosol. Salmochelin s2 Fe III reduction and offloading, no gene assigned. MetaNetX MNXR104244.
- H2O + Salmochelin-S2 => Salmochelin-S1 + Salmochelin-SX in the cytosol. Salmochelin s2 hydrolase, no gene assigned. MetaNetX MNXR104250.
- H2O + Salmochelin-S1 => 2,3-dihydroxybenzoylserine + Salmochelin-SX + H+ in the cytosol. Salmochelin s1 hydrolase, no gene assigned. MetaNetX MNXR104243.
- H2O + Salmochelin-S4-Fe-III => Salmochelin-S2-Fe-III in the periplasm. Salmochelin s4 fe3 hydrolase, encoded by WP_056067373.1. MetaNetX MNXR104252.
- ATP [cytosol] + H2O [cytosol] + Salmochelin-S4-Fe-III [periplasm] => ADP [cytosol] + H+ [cytosol] + Phosphate [cytosol] + Salmochelin-S4-Fe-III [cytosol]. Salmochelin S4 Fe III transport via ABC system periplasm, encoded by WP_056066975.1. MetaNetX MNXR104256.
- FADH2 + 2 Salmochelin-S4-Fe-III => FAD + 2 Fe2+ + 4 H+ + 2 Salmochelin-S4 in the cytosol. Salmochelin S4 Fe III reduction Fe III unloading, no gene assigned. MetaNetX MNXR104253.
- H2O + Salmochelin-S4 => Salmochelin-S2 in the periplasm. Salmochelin s4 hydrolase, encoded by WP_056067373.1. MetaNetX MNXR104259.
- Salmochelin-S2 [periplasm] => Salmochelin-S2 [extracellular space]. Salmochelin s2 secretion, no gene assigned. MetaNetX MNXR104251.
- Selenite [extracellular space] <=> Selenite [cytosol]. Selenite transport via diffusion, cytosol, no gene assigned. Rhea 34891, 34892; MetaNetX MNXR104325.
- Selenate [extracellular space] <=> Selenate [cytosol]. SELt, no gene assigned.
- ATP [cytosol] + H2O [cytosol] + Sulfate [periplasm] => ADP [cytosol] + H+ [cytosol] + Phosphate [cytosol] + Sulfate [cytosol]. Sulfate transport via ABC system (periplasm) (EC 3.6.3.25), encoded by WP_056068962.1 or WP_056069736.1. Rhea 10192, 10193; MetaNetX MNXR104655.
- ATP [cytosol] + H2O [cytosol] + Thiosulfate [periplasm] => ADP [cytosol] + H+ [cytosol] + Phosphate [cytosol] + Thiosulfate [cytosol]. Thiosulfate transport via ABC system (periplasm) (EC 3.6.3.25), encoded by WP_056068962.1 or WP_056069736.1. Rhea 29871, 29872; MetaNetX MNXR104964.
- ATP [cytosol] + H2O [cytosol] + Potassium [periplasm] => ADP [cytosol] + H+ [cytosol] + Potassium [cytosol] + Phosphate [cytosol]. Potassium ABC transporter (periplasm) (EC 3.6.3.10, 3.6.3.12), encoded by WP_056066612.1 or (WP_056066604.1 and WP_056066612.1). Rhea 16777, 16778; MetaNetX MNXR100657.
- H+ [periplasm] + Potassium [cytosol] => H+ [cytosol] + Potassium [periplasm]. Potassium transport out via proton antiport (periplasm), encoded by WP_056067542.1 or WP_056069465.1 or WP_056070529.1 or WP_200937023.1. Rhea 29467, 29468; MetaNetX MNXR100939.
- H+ [periplasm] + Potassium [periplasm] => H+ [cytosol] + Potassium [cytosol]. Potassium transport in via proton symport (periplasm), encoded by WP_056073127.1. Rhea 28490, 28491; MetaNetX MNXR100951.
- ATP [cytosol] + H2O [cytosol] + Zinc [cytosol] => ADP [cytosol] + H+ [cytosol] + Phosphate [cytosol] + Zinc [periplasm]. Zinc (Zn+2) ABC transporter, efflux (periplasm) (EC 3.6.3.5), encoded by WP_082482191.1. Rhea 20621, 20622; MetaNetX MNXR105277.
- ATP [cytosol] + H2O [cytosol] + Zinc [periplasm] => ADP [cytosol] + H+ [cytosol] + Phosphate [cytosol] + Zinc [cytosol]. Zinc (Zn+2) transport via ABC system (periplasm) (EC 3.6.3.5), encoded by WP_056066657.1 or WP_056068398.1. Rhea 29795, 29796; MetaNetX MNXR105281.

Genes: WP_056073269.1, WP_056066267.1, WP_056066975.1, WP_056072445.1, WP_056067314.1, WP_056070829.1, WP_056069153.1, WP_056069736.1, WP_056072764.1, WP_082482223.1, WP_056070953.1, WP_056073465.1, WP_056066612.1, WP_056066604.1, WP_056073127.1, WP_056067542.1, WP_056069465.1, WP_056070529.1, WP_200937023.1, WP_056067834.1, WP_056067836.1, WP_056068962.1, WP_056066531.1, WP_056073703.1, WP_056071843.1, WP_056073288.1, WP_056065734.1, WP_056067373.1, WP_082482191.1, WP_056066657.1, WP_056068398.1